One subsystem of Pseudomonas_SEED_model (YongNie-PKU/GSMM-models), a genome-scale metabolic model of an organism or community that the file does not name: 18 reactions and 14 genes.
The model file names no subsystems; reactions are grouped by the subsystem or pathway that their identifiers have in BiGG, VMH, KEGG or MetaCyc, so a group may be only a fragment of its pathway.

reaction | equation | compartment | EC | gene rule | PMID
phosphoenolpyruvate D arabinose 5 phosphate C 1 carboxyvinyltransferase phosphate hydrolysing 2 carboxy 2 oxoethyl forming | H2O + Phosphoenolpyruvate + D-Arabinose5-phosphate -> Phosphate + 3-Deoxy-D-manno-octulosonate8-phosphate | cytosol_0 | 2.5.1.55, 4.1.2.16 | QKJ37516.1 | -
3-Deoxy-D-manno-octulosonate-8-phosphate 8-phosphohydrolase | H2O + 3-Deoxy-D-manno-octulosonate8-phosphate -> Phosphate + KDO | cytosol_0 | 3.1.3.45 | QKJ34343.1 | -
CTP:3-deoxy-D-manno-octulosonate cytidylyltransferase | CTP + KDO -> PPi + H+ + CMP-KDO | cytosol_0 | 2.7.7.38 | QKJ34988.1 or (QKJ37529.1 or QKJ33494.1 or QKJ34148.1) | -
CMP 3 deoxy D manno oct 2 ulosonate KDO lipid IVA 3 deoxy D manno oct 2 ulosonate transferase | KDO-lipid IV(A) + CMP-KDO -> kdo2-lipid iva + H+ + CMP | cytosol_0 | 2.4.99.13 | unknown gene | -
Endotoxin Synthesis (lauroyl transferase) | kdo2-lipid iva + Dodecanoyl-ACP -> Lauroyl-KDO2-lipid IV(A) + ACP | cytosol_0 | 2.3.1.-, 2.3.1.241 | QKJ34870.1 or QKJ33503.1 | -
Endotoxin Synthesis (myristoyl transferase) | Lauroyl-KDO2-lipid IV(A) + Myristoyl-ACP -> ACP + kdo2-lipid a | cytosol_0 | 2.3.1.- | unknown gene | -
CMP 3 deoxy D manno oct 2 ulosonate lipid IVA 3 deoxy D manno oct 2 ulosonate transferase | CMP-KDO + Lipid IV(A) -> KDO-lipid IV(A) + H+ + CMP | cytosol_0 | 2.4.99.12 | unknown gene | -
3 Hydroxytetradecanoly acyl carrier protein UDP N acetyl glucosamine 3 O 3 hydroxytetradecanoyltransferase | UDP-N-acetylglucosamine + H+ + HMA -> UDP-3-O-(beta-hydroxymyristoyl)-N-acetylglucosamine + ACP | cytosol_0 | 2.3.1.129 | QKJ37522.1 | -
UDP 3 O 3R 3 hydroxymyristoyl N acetylglucosamine amidohydrolase | H2O + UDP-3-O-(beta-hydroxymyristoyl)-N-acetylglucosamine <-> Acetate + UDP-3-O-(beta-hydroxymyristoyl)-D-glucosamine | cytosol_0 | 3.5.1.108 | QKJ34458.1 | -
3R 3 hydroxymyristoyl acyl carrier protein UDP 3 O 3R 3 hydroxymyristoyl alpha D glucosamine N acetyltransferase | UDP-3-O-(beta-hydroxymyristoyl)-D-glucosamine + HMA -> UDP-2,3-bis(3-hydroxytetradecanoyl)glucosamine + ACP | cytosol_0 | 2.3.1.191 | QKJ37524.1 | -
UDP 2 3 bis3 hydroxytetradecanoylglucosamine 2 3 bis 3 hydroxytetradecanoyl alpha D glucosaminyl 1 phosphate 2 3 bis3 hydroxytetradecanoyl glucosaminyltransferase | UDP-2,3-bis(3-hydroxytetradecanoyl)glucosamine + Lipid X <-> UDP + Lipid A disaccharide | cytosol_0 | 2.4.1.182 | QKJ37521.1 | -
ATP 2 3 2 3 tetrakis3 hydroxytetradecanoyl D glucosaminyl beta D 1 6 glucosaminyl alpha phosphate 4 O phosphotransferase | ATP + Lipid A disaccharide <-> ADP + H+ + Lipid IV(A) | cytosol_0 | 2.7.1.130 | QKJ34986.1 | -
UDP 2 3 bis3R 3 hydroxymyristoyl alpha D glucosamine 2 3 bis3R 3 hydroxymyristoyl beta D glucosaminyl 1 phosphate phosphohydrolase | H2O + UDP-2,3-bis(3-hydroxytetradecanoyl)glucosamine -> 2 H+ + UMP + Lipid X | cytosol_0 | 3.6.1.54 | QKJ36709.1 | -
D glycero beta D manno heptose 7 phosphate aldose ketose isomerase | Sedoheptulose7-phosphate -> D-Glycero-D-manno-heptose7-phosphate | cytosol_0 | 5.3.1.28 | unknown gene | -
ATP D glycero beta D manno heptose 7 phosphate 1 phosphotransferase | D-Glycero-D-manno-heptose7-phosphate + ATP -> D-Glycero-D-manno-heptose1-7-bisphosphate + ADP + H+ | cytosol_0 | 2.7.1.167 | unknown gene | -
D glycero beta D manno heptose 1 7 bisphosphate 7 phosphohydrolase | D-Glycero-D-manno-heptose1-7-bisphosphate + H2O -> Phosphate + D-Glycero-D-manno-heptose1-phosphate | cytosol_0 | 3.1.3.82 | unknown gene | -
ATP D glycero beta D manno heptose 1 phosphate adenylyltransferase | D-Glycero-D-manno-heptose1-phosphate + ATP -> PPi + ADP-D-glycero-D-manno-heptose | cytosol_0 | 2.7.7.70 | unknown gene | -
ADP-D-glycero-D-manno-heptose 6-epimerase | ADP-D-glycero-D-manno-heptose -> ADP-L-glycero-D-manno-heptose | cytosol_0 | 5.1.3.20 | unknown gene | -

Genes: QKJ34986.1, QKJ37516.1, QKJ34343.1, QKJ37521.1, QKJ37524.1, QKJ34458.1, QKJ34988.1, QKJ37529.1, QKJ33494.1, QKJ34148.1, QKJ34870.1, QKJ33503.1, QKJ37522.1, QKJ36709.1

Subsystem: Lipopolysaccharide biosynthesis